Cardiolipin Biosynthesis CL(i-12:0/a-13:0/i-24:0/i-17:0)[rac] (SMP0408534)

Organism: Mus musculus
Category: Metabolite Pathway / Metabolic

Summary:
Cardiolipin (CL) is an important component of the inner mitochondrial membrane where it constitutes about 20% of the total lipid composition. It is essential for the optimal function of numerous enzymes that are involved in mitochondrial energy metabolism (Wikipedia). Cardiolipin biosynthesis occurs mainly in the mitochondria, but there also exists an alternative synthesis route for CDP-diacylglycerol that takes place in the endoplasmic reticulum. This second route may supplement this pathway. All membrane-localized enzymes are coloured dark green in the image. First, dihydroxyacetone phosphate (or glycerone phosphate) from glycolysis is used by the cytosolic enzyme glycerol-3-phosphate dehydrogenase [NAD(+)] to synthesize sn-glycerol 3-phosphate. Second, the mitochondrial outer membrane enzyme glycerol-3-phosphate acyltransferase esterifies an acyl-group to the sn-1 position of sn-glycerol 3-phosphate to form 1-acyl-sn-glycerol 3-phosphate (lysophosphatidic acid or LPA). Third, the enzyme 1-acyl-sn-glycerol-3-phosphate acyltransferase converts LPA into phosphatidic acid (PA or 1,2-diacyl-sn-glycerol 3-phosphate) by esterifying an acyl-group to the sn-2 position of the glycerol backbone. PA is then transferred to the inner mitochondrial membrane to continue cardiolipin synthesis. Fourth, magnesium-dependent phosphatidate cytidylyltransferase catalyzes the conversion of PA into CDP-diacylglycerol. Fifth, CDP-diacylglycerol--glycerol-3-phosphate 3-phosphatidyltransferase synthesizes phosphatidylglycerophosphate (PGP). Sixth, phosphatidylglycerophosphatase and protein-tyrosine phosphatase dephosphorylates PGP to form phosphatidylglycerol (PG). Last, cardiolipin synthase catalyzes the synthesis of cardiolipin by transferring a phosphatidyl group from a second CDP-diacylglycerol to PG. It requires a divalent metal cation cofactor.

Reactions among these elements:
1. Dihydroxyacetone phosphate + NADH => Glycerol 3-phosphate + NAD; enzyme: Glycerol-3-phosphate dehydrogenase [NAD(+)], cytoplasmic (Gpd1)
2. Isododecanoyl-CoA + Glycerol 3-phosphate => Coenzyme A + LysoPA(i-12:0/0:0); enzyme: Glycerol-3-phosphate acyltransferase
3. LysoPA(i-12:0/0:0) + Anteisotridecanoyl-CoA => PA(i-12:0/a-13:0) + Coenzyme A; enzyme: 1-Acyl-sn-glycerol-3-phosphate acyltransferase epsilon
4. Cytidine triphosphate + PA(i-12:0/a-13:0) => Pyrophosphate + CDP-DG(i-12:0/a-13:0); enzyme: Phosphatidate cytidylyltransferase 2
5. CDP-DG(i-12:0/a-13:0) + Glycerol 3-phosphate => PGP(i-12:0/a-13:0) + Cytidine monophosphate; enzyme: CDP-diacylglycerol--glycerol-3-phosphate 3-phosphatidyltransferase, mitochondrial

Proteins:
Glycerol-3-phosphate dehydrogenase [NAD(+)], cytoplasmic (Gpd1, P13707); Glycerol-3-phosphate dehydrogenase [NAD(+)], cytoplasmic (Gpd1, Q5DTS5); 1-Acyl-sn-glycerol-3-phosphate acyltransferase epsilon (Agpat5, Q9D1E8); 1-acyl-sn-glycerol-3-phosphate acyltransferase epsilon (Agpat5, Q8CGN6); Phosphatidate cytidylyltransferase 2 (Cds2, Q99L43); Phosphatidate cytidylyltransferase 2 (Cds2, Q6NSU1); CDP-diacylglycerol--glycerol-3-phosphate 3-phosphatidyltransferase, mitochondrial (Pgs1, Q8BHF7); CDP-diacylglycerol--glycerol-3-phosphate 3-phosphatidyltransferase, mitochondrial (Pgs1, Q8R4R7); Phosphatidylglycerophosphatase and protein-tyrosine phosphatase 1 (Ptpmt1, Q66GT5); Phosphatidylglycerophosphatase and protein-tyrosine phosphatase 1 (Ptpmt1, Q9D622); Glycerol-3-phosphate acyltransferase; Cardiolipin synthase

Genes in the diagram:
Gpam, Crls1

Metabolites:
Anteisotridecanoyl-CoA; CDP-DG(i-12:0/a-13:0); CDP-DG(i-24:0/i-17:0); Coenzyme A; Cytidine monophosphate; Cytidine triphosphate; Dihydroxyacetone phosphate; Glycerol 3-phosphate; Hydrogen Ion; Isododecanoyl-CoA; LysoPA(i-12:0/0:0); NAD; NADH; PA(i-12:0/a-13:0); PG(16:0/16:0); PGP(i-12:0/a-13:0); Phosphate; Pyrophosphate; Water

References:
PMID 3027100, PMID 3755721, PMID 3015943, PMID 1721057, PMID 16682971, PMID 16141072